# Cardiolipin Biosynthesis CL(20:5(5Z,8Z,11Z,14Z,17Z)/14:0/20:3(11Z,14Z,17Z)/22:5(4Z,7Z,10Z,13Z,16Z)) (SMP0229473)

Organism: Homo sapiens
Category: Metabolite Pathway / Metabolic

## Description
Cardiolipin (CL) is an important component of the inner mitochondrial membrane where it constitutes about 20% of the total lipid composition. It is essential for the optimal function of numerous enzymes that are involved in mitochondrial energy metabolism (Wikipedia). Cardiolipin biosynthesis occurs mainly in the mitochondria, but there also exists an alternative synthesis route for CDP-diacylglycerol that takes place in the endoplasmic reticulum. This second route may supplement this pathway. All membrane-localized enzymes are coloured dark green in the image. First, dihydroxyacetone phosphate (or glycerone phosphate) from glycolysis is used by the cytosolic enzyme glycerol-3-phosphate dehydrogenase [NAD(+)] to synthesize sn-glycerol 3-phosphate. Second, the mitochondrial outer membrane enzyme glycerol-3-phosphate acyltransferase esterifies an acyl-group to the sn-1 position of sn-glycerol 3-phosphate to form 1-acyl-sn-glycerol 3-phosphate (lysophosphatidic acid or LPA). Third, the enzyme 1-acyl-sn-glycerol-3-phosphate acyltransferase converts LPA into phosphatidic acid (PA or 1,2-diacyl-sn-glycerol 3-phosphate) by esterifying an acyl-group to the sn-2 position of the glycerol backbone. PA is then transferred to the inner mitochondrial membrane to continue cardiolipin synthesis. Fourth, magnesium-dependent phosphatidate cytidylyltransferase catalyzes the conversion of PA into CDP-diacylglycerol. Fifth, CDP-diacylglycerol--glycerol-3-phosphate 3-phosphatidyltransferase synthesizes phosphatidylglycerophosphate (PGP). Sixth, phosphatidylglycerophosphatase and protein-tyrosine phosphatase dephosphorylates PGP to form phosphatidylglycerol (PG). Last, cardiolipin synthase catalyzes the synthesis of cardiolipin by transferring a phosphatidyl group from a second CDP-diacylglycerol to PG. It requires a divalent metal cation cofactor.

## Reactions among these elements
1. Dihydroxyacetone phosphate + NADH => Glycerol 3-phosphate + NAD; catalysed by Glycerol-3-phosphate dehydrogenase [NAD(+)], cytoplasmic (GPD1)
2. Eicosapentaenoyl-CoA + Glycerol 3-phosphate => Coenzyme A + LysoPA(20:5(5Z,8Z,11Z,14Z,17Z)/0:0); catalysed by Glycerol-3-phosphate acyltransferase (GPAM)

## Proteins
Glycerol-3-phosphate dehydrogenase [NAD(+)], cytoplasmic (GPD1, P21695); 1-Acyl-sn-glycerol-3-phosphate acyltransferase epsilon (AGPAT5, Q9NUQ2); Phosphatidate cytidylyltransferase 2 (CDS2, O95674); CDP-diacylglycerol--glycerol-3-phosphate 3-phosphatidyltransferase, mitochondrial (PGS1, Q32NB8); Phosphatidylglycerophosphatase and protein-tyrosine phosphatase 1 (PTPMT1, Q8WUK0); Cardiolipin synthase (CRLS1, Q9UJA2); Glycerol-3-phosphate acyltransferase

## Genes in the diagram
GPAM

## Metabolites
Coenzyme A; Cytidine monophosphate; Cytidine triphosphate; Dihydroxyacetone phosphate; Eicosapentaenoyl-CoA; Glycerol 3-phosphate; Hydrogen Ion; LysoPA(20:5(5Z,8Z,11Z,14Z,17Z)/0:0); NAD; NADH; PA(20:5(5Z,8Z,11Z,14Z,17Z)/14:0); PG(16:0/16:0); Phosphate; Pyrophosphate; Tetradecanoyl-CoA ; Water

## References
PMID 16678169, PMID 21173190, PMID 22409430, PMID 16460752, PMID 24549054, PMID 7772607, PMID 14702039, PMID 17974005